Cardiolipin Biosynthesis CL(12:0/i-17:0/i-19:0/21:0) (SMP0268913)

Organism: Mus musculus
Category: Metabolite Pathway / Metabolic

Description
Cardiolipin (CL) is an important component of the inner mitochondrial membrane where it constitutes about 20% of the total lipid composition. It is essential for the optimal function of numerous enzymes that are involved in mitochondrial energy metabolism (Wikipedia). Cardiolipin biosynthesis occurs mainly in the mitochondria, but there also exists an alternative synthesis route for CDP-diacylglycerol that takes place in the endoplasmic reticulum. This second route may supplement this pathway. All membrane-localized enzymes are coloured dark green in the image. First, dihydroxyacetone phosphate (or glycerone phosphate) from glycolysis is used by the cytosolic enzyme glycerol-3-phosphate dehydrogenase [NAD(+)] to synthesize sn-glycerol 3-phosphate. Second, the mitochondrial outer membrane enzyme glycerol-3-phosphate acyltransferase esterifies an acyl-group to the sn-1 position of sn-glycerol 3-phosphate to form 1-acyl-sn-glycerol 3-phosphate (lysophosphatidic acid or LPA). Third, the enzyme 1-acyl-sn-glycerol-3-phosphate acyltransferase converts LPA into phosphatidic acid (PA or 1,2-diacyl-sn-glycerol 3-phosphate) by esterifying an acyl-group to the sn-2 position of the glycerol backbone. PA is then transferred to the inner mitochondrial membrane to continue cardiolipin synthesis. Fourth, magnesium-dependent phosphatidate cytidylyltransferase catalyzes the conversion of PA into CDP-diacylglycerol. Fifth, CDP-diacylglycerol--glycerol-3-phosphate 3-phosphatidyltransferase synthesizes phosphatidylglycerophosphate (PGP). Sixth, phosphatidylglycerophosphatase and protein-tyrosine phosphatase dephosphorylates PGP to form phosphatidylglycerol (PG). Last, cardiolipin synthase catalyzes the synthesis of cardiolipin by transferring a phosphatidyl group from a second CDP-diacylglycerol to PG. It requires a divalent metal cation cofactor.

References
PMID 3027100, PMID 3755721, PMID 3015943, PMID 1721057, PMID 16682971, PMID 16141072